Leptolyngbya_sp.O-77 (paromita98/RECONSTRUCTION-OF-GENOME-SCALE-METABOLIC-MODEL): L-arginine biosynthesis III (via N-acetyl-L-citrulline)
Organism: an organism or community that the file does not name
7 reactions and 7 genes.

1. hydrogen-carbonate:L-glutamine amido-ligase (ADP-forming, carbamate-phosphorylating), EC 6.3.5.5, 2.7.2.9
   H2O + 2 ATP + L-Glutamine + H2CO3 -> Phosphate + 2 H+ + 2 ADP + L-Glutamate + Carbamoylphosphate  (cytosol)
   Genes: NZ_AP017367_1_1742172_1741045 and NZ_AP017367_1_739502_742768

2. Acetyl-CoA:L-glutamate N-acetyltransferase, EC 2.3.1.1
   L-Glutamate + Acetyl-CoA -> H+ + CoA + N-Acetyl-L-glutamate  (cytosol)
   Genes: NZ_AP017367_1_3055390_3054170

3. ATP:N-acetyl-L-glutamate 5-phosphotransferase, EC 2.7.2.8
   ATP + N-Acetyl-L-glutamate <-> ADP + n-acetylglutamyl-phosphate  (cytosol)
   Genes: NZ_AP017367_1_2500164_2499328

4. N-acetyl-L-glutamate-5-semialdehyde:NADP+ 5-oxidoreductase (phosphrylating), EC 1.2.1.38
   Phosphate + NADP + 2-Acetamido-5-oxopentanoate <-> H+ + NADPH + n-acetylglutamyl-phosphate  (cytosol)
   Genes: NZ_AP017367_1_3372135_3373172

5. L-Citrulline:L-aspartate ligase (AMP-forming), EC 6.3.4.5
   ATP + L-Aspartate + Citrulline -> PPi + 2 H+ + AMP + L-Argininosuccinate  (cytosol)
   Genes: NZ_AP017367_1_1398239_1399429

6. 2-(Nomega-L-arginino)succinate arginine-lyase (fumarate-forming), EC 4.3.2.1
   L-Argininosuccinate <-> Fumarate + L-Arginine  (cytosol)
   Genes: NZ_AP017367_1_292109_293479

7. rxn07456, EC 6.3.5.5, 2.7.2.9
   NH3 + 2 ATP + H2CO3 -> Phosphate + 2 H+ + 2 ADP + Carbamoylphosphate  (cytosol)
   Genes: NZ_AP017367_1_1742172_1741045 and NZ_AP017367_1_739502_742768

Genes: NZ_AP017367_1_3055390_3054170, NZ_AP017367_1_1742172_1741045, NZ_AP017367_1_739502_742768, NZ_AP017367_1_292109_293479, NZ_AP017367_1_1398239_1399429, NZ_AP017367_1_2500164_2499328, NZ_AP017367_1_3372135_3373172